SRR9275362.asm1 (Gibbons-Lab/2021_microbiome_course_data): Transport, extracellular
Organism: an organism or community that the file does not name
45 reactions and 27 genes.
The model file names no subsystems; reactions are grouped by the subsystem or pathway that their identifiers have in BiGG, VMH, KEGG or MetaCyc, so a group may be only a fragment of its pathway.

- L Arabinitol [extracellular space] <-> L Arabinitol [cytosol]. L arabinitol transport via passive diffusion, no gene assigned.
- 4-Aminobutanoate [extracellular space] + H+ [extracellular space] -> 4-Aminobutanoate [cytosol] + H+ [cytosol]. 4 aminobutyrate reversible transport in via proton symport, encoded by k141_9_28.
- Acetaldehyde [extracellular space] <-> Acetaldehyde [cytosol]. Acetaldehyde reversible transport, spontaneous (no gene).
- N-Acetyl-D-mannosamine [extracellular space] + Phosphoenolpyruvate [cytosol] -> N-Acetyl-D-mannosamine 6-phosphate [cytosol] + Pyruvate [cytosol]. N-acetyl-D-mannosamine transport via PTS, encoded by k141_17_94.
- N-Acetylneuraminate [extracellular space] + H+ [extracellular space] -> N-Acetylneuraminate [cytosol] + H+ [cytosol]. N-acetylneuraminate proton symport, encoded by k141_22_11.
- 2-Oxoglutarate [extracellular space] + H+ [extracellular space] -> 2-Oxoglutarate [cytosol] + H+ [cytosol]. 2 oxoglutarate reversible transport via symport, encoded by k141_11_72 or k141_17_185.
- L-Alanine [extracellular space] + H+ [extracellular space] -> L-Alanine [cytosol] + H+ [cytosol]. L alanine reversible transport via proton symport, encoded by k141_17_173.
- L-Alanine [extracellular space] + Sodium [extracellular space] -> L-Alanine [cytosol] + Sodium [cytosol]. Alanine-Sodium symporter, encoded by k141_11_91 or k141_12_112 or k141_17_173.
- L-Arginine [extracellular space] + H+ [extracellular space] -> L-Arginine [cytosol] + H+ [cytosol]. L arganine reversible transport via proton symport, encoded by k141_12_112 or k141_9_28.
- L-Arginine [extracellular space] <-> L-Arginine [cytosol]. ARGtiDF, encoded by k141_11_91 or k141_12_112.
- D-Aspartate [cytosol] <-> D-Aspartate [extracellular space]. D-aspartate transport, extracellular, no gene assigned.
- Benzoate [extracellular space] <-> Benzoate [cytosol]. Benzoate transport (diffusion), spontaneous (no gene).
- CO2 [extracellular space] <-> CO2 [cytosol]. CO2 transporter via diffusion, spontaneous (no gene).
- ATP [cytosol] + Deoxyribose [extracellular space] + H2O [cytosol] -> ADP [cytosol] + Deoxyribose [cytosol] + H+ [cytosol] + Phosphate [cytosol]. Deoxyribose transport via ABC system, encoded by k141_21_204.
- Ethanolamine [extracellular space] <-> Ethanolamine [cytosol]. Ethanolamine transport via diffusion  extracellular, no gene assigned.
- Fe2+ [extracellular space] -> Fe2+ [cytosol]. Iron  II  transport, encoded by k141_21_345 or k141_26_22.
- Glycolaldehyde [extracellular space] <-> Glycolaldehyde [cytosol]. Glycoaldehydye reversible transport, no gene assigned.
- D-Glyceraldehyde [extracellular space] <-> D-Glyceraldehyde [cytosol]. Glyceraldehyde facilitated diffusion, encoded by k141_23_21.
- Glycerol [cytosol] <-> Glycerol [extracellular space]. Glycerol transport via channel, encoded by k141_23_21.
- Glycine [extracellular space] + H+ [extracellular space] -> Glycine [cytosol] + H+ [cytosol]. Glycine reversible transport via proton symport, encoded by k141_17_173 or k141_17_181.
- Guanine [extracellular space] + H+ [extracellular space] -> Guanine [cytosol] + H+ [cytosol]. Guanine reversible transport via proton symport, encoded by k141_11_105.
- H2O [extracellular space] <-> H2O [cytosol]. H2O transport via diffusion, encoded by k141_23_21 (can also be spontaneous).
- H+ [extracellular space] + Hypoxanthine [extracellular space] -> H+ [cytosol] + Hypoxanthine [cytosol]. Hypoxanthine reversible transport via proton symport, encoded by k141_11_105.
- H+ [extracellular space] + Potassium [extracellular space] -> H+ [cytosol] + Potassium [cytosol]. Potassium reversible transport  via proton symport, encoded by k141_31_30 or k141_31_31.
- H+ [extracellular space] + L-Lysine [extracellular space] -> H+ [cytosol] + L-Lysine [cytosol]. L lysine reversible transport via proton symport, encoded by k141_9_28.
- L-Lysine [extracellular space] <-> L-Lysine [cytosol]. LYStiDF, encoded by k141_11_91 or k141_12_112 or k141_9_28.
- ATP [cytosol] + H2O [cytosol] + Maltotetraose [extracellular space] -> ADP [cytosol] + H+ [cytosol] + Maltotetraose [cytosol] + Phosphate [cytosol]. Maltotetraose transport via ABC system (EC 3.6.3), encoded by k141_5_15 and k141_5_16.
- H+ [extracellular space] + Maltose [extracellular space] -> H+ [cytosol] + Maltose [cytosol]. Maltose transport in via proton symport, encoded by k141_22_11.
- H+ [extracellular space] + D-Mannose [extracellular space] -> H+ [cytosol] + D-Mannose [cytosol]. D mannose transport in via proton symport, encoded by k141_22_11 or k141_5_41.
- H+ [extracellular space] + Sodium [cytosol] -> H+ [cytosol] + Sodium [extracellular space]. Sodium proton antiporter  HNA is 11, encoded by k141_17_179 or k141_18_29 or k141_21_369.
- Ammonium [extracellular space] <-> Ammonium [cytosol]. Ammonia reversible transport, encoded by k141_17_143.
- H+ [extracellular space] + NMN [extracellular space] -> H+ [cytosol] + NMN [cytosol]. Nmntp, no gene assigned.
- Octadecenoate (n-C18:1) [extracellular space] <-> Octadecenoate (n-C18:1) [cytosol]. Octadecenoate  n C181  transport in via uniport, no gene assigned.
- H+ [extracellular space] + L-Proline [extracellular space] -> H+ [cytosol] + L-Proline [cytosol]. L proline reversible transport via proton symport, encoded by k141_17_181 or k141_17_242.
- Sodium [extracellular space] + L-Proline [extracellular space] -> Sodium [cytosol] + L-Proline [cytosol]. Na+/Proline-L symporter, encoded by k141_17_242.
- H+ [extracellular space] + Pyruvate [extracellular space] -> H+ [cytosol] + Pyruvate [cytosol]. Pyruvate transport in via proton symport, encoded by k141_20_83.
- H+ [extracellular space] + Spermidine [cytosol] -> H+ [cytosol] + Spermidine [extracellular space]. Spermidine transport in via proton antiport, no gene assigned.
- H+ [extracellular space] + Sucrose [extracellular space] -> H+ [cytosol] + Sucrose [cytosol]. Sucrose transport in via proton symport, encoded by k141_22_11.
- Uracil [extracellular space] <-> Uracil [cytosol]. Uracil transport via facilated diffusion, encoded by k141_21_327.
- Urea [extracellular space] <-> Urea [cytosol]. Urea transport via facilitate diffusion, encoded by k141_23_21.
- H+ [extracellular space] + Xanthosine [extracellular space] -> H+ [cytosol] + Xanthosine [cytosol]. Xanthosine transport in via proton symport, no gene assigned.
- D-Xylose [extracellular space] <-> D-Xylose [cytosol]. D xylose reversible transport, encoded by k141_27_8.
- Ornithine [extracellular space] <-> Ornithine [cytosol]. Ornithine transport via diffusion, encoded by k141_11_91 or k141_12_112.
- Ornithine [cytosol] + Putrescine [extracellular space] <-> Ornithine [extracellular space] + Putrescine [cytosol]. Putrescine/ornithine antiporter, encoded by k141_11_91.
- H+ [extracellular space] + Ornithine [extracellular space] -> H+ [cytosol] + Ornithine [cytosol]. Orntithine reversible transport in via proton symport, encoded by k141_9_28.

Genes: k141_9_28, k141_17_94, k141_22_11, k141_11_72, k141_17_185, k141_17_173, k141_11_91, k141_12_112, k141_21_204, k141_21_345, k141_26_22, k141_23_21, k141_17_181, k141_11_105, k141_31_30, k141_31_31, k141_5_15, k141_5_16, k141_5_41, k141_17_179, k141_18_29, k141_21_369, k141_17_143, k141_17_242, k141_20_83, k141_21_327, k141_27_8